One subsystem of AGORA2 Acinetobacter baumannii AB1H8, a genome-scale metabolic model of Acinetobacter baumannii AB1H8, version 2.01: 9 reactions and 10 genes.

- D-Fructose 6-phosphate + L-glutamine => D-Glucosamine 6-phosphate + L-glutamate in the cytosol. Glutamine-Fructose-6-Phosphate Transaminase (EC 2.6.1.16), encoded by 1222031.3.2453.peg.
- N-Acetyl-D-glucosamine 1-phosphate + H+ + UTP => Diphosphate + UDP-N-acetyl-alpha-D-glucosamine(2-) in the cytosol. UDP-N-Acetylglucosamine Diphosphorylase (EC 2.7.7.23), encoded by 1222031.3.2454_5_4.peg.
- UDP-N-acetyl-alpha-D-glucosamine(2-) <=> UDP-N-acetyl-D-mannosamine in the cytosol. UDP-N-acetylglucosamine 2-epimerase (EC 5.1.3.14), encoded by B820_RS0102620.
- H2O + UDP-N-acetyl-alpha-D-glucosamine(2-) <=> N-acetyl-D-mannosamine + H+ + UDP in the cytosol. UDP-N-acetyl-D-glucosamine 2-epimerase (Hydrolysis) (EC 3.2.1.183, 5.1.3.14, 5.1.3.7), encoded by B820_RS0102620.
- N-acetyl-D-mannosamine + H2O + Phosphoenolpyruvate => N-acetylneuraminate + phosphate in the cytosol. N-acetylneuraminate synthase (EC 2.5.1.56, 4.1.3.19), encoded by B820_RS0116675.
- N-acetylneuraminate + CTP => CMP-N-acetyl-beta-neuraminate(2-) + Diphosphate in the cytosol. CMP Sialic Acid Synthase (EC 2.7.7.43), encoded by B820_RS0116665 or B820_RS0116660.
- UDP-N-acetyl-alpha-D-glucosamine(2-) <=> UDP-N-acetyl-D-galactosamine(2-) in the cytosol. UDP-N-Acetylglucosamine 4-Epimerase (EC 5.1.3.7), encoded by B820_RS0115790 or B820_RS0118935.
- (R)-3-Hydroxytetradecanoyl-[acyl-carrier protein] + UDP-N-acetyl-alpha-D-glucosamine(2-) <=> acyl carrier protein + UDP-3-O-(3-hydroxytetradecanoyl)-N-acetylglucosamine in the cytosol. UDP-N-acetylglucosamine acyltransferase (EC 2.3.1.129), encoded by B820_RS0115670.
- Phosphoenolpyruvate + UDP-N-acetyl-alpha-D-glucosamine(2-) <=> phosphate + UDP-N-acetyl-3-O-(1-carboxyvinyl)-D-glucosamine in the cytosol. UDP-N-acetylglucosamine 1-carboxyvinyltransferase (EC 2.5.1.7), encoded by B820_RS0119015.

Genes: B820_RS0116675, B820_RS0116665, B820_RS0116660, 1222031.3.2453.peg, B820_RS0102620, B820_RS0115790, B820_RS0118935, B820_RS0115670, B820_RS0119015, 1222031.3.2454_5_4.peg

Subsystem: Aminosugar metabolism